# Biosynthesis of nucleotide sugars - Chitinimonas arctica
KEGG pathway cari01250
Organism: Chitinimonas arctica (Prokaryotes > Bacteria > Betaproteobacteria > Chitinimonas)
Projected from a reference pathway through KEGG orthologs, so not all of it need apply to this organism.
Class: Pathway map

[UDP-MurNAc biosynthesis, Fru-6P => UDP-MurNAc (module M00995, complete in this genome)]
(1) D-Fructose 6-phosphate => D-Glucosamine 6-phosphate. L-Glutamine + D-Fructose 6-phosphate <=> L-Glutamate + D-Glucosamine 6-phosphate (R00768, EC 2.6.1.16). Catalysed by glutamine---fructose-6-phosphate transaminase (isomerizing): FNU76_08120, glmS (FNU76_12145).
(2) D-Glucosamine 6-phosphate => alpha-D-Glucosamine 1-phosphate. alpha-D-Glucosamine 1-phosphate <=> D-Glucosamine 6-phosphate (R02060, EC 5.4.2.10). Catalysed by phosphoglucosamine mutase: glmM (FNU76_15490).
(3) alpha-D-Glucosamine 1-phosphate => N-Acetyl-alpha-D-glucosamine 1-phosphate. Acetyl-CoA + alpha-D-Glucosamine 1-phosphate <=> CoA + N-Acetyl-alpha-D-glucosamine 1-phosphate (R05332, EC 2.3.1.157). Catalysed by bifunctional UDP-N-acetylglucosamine pyrophosphorylase / glucosamine-1-phosphate N-acetyltransferase: glmU (FNU76_12150).
(4) N-Acetyl-alpha-D-glucosamine 1-phosphate => UDP-N-acetyl-alpha-D-glucosamine. UTP + N-Acetyl-alpha-D-glucosamine 1-phosphate <=> Diphosphate + UDP-N-acetyl-alpha-D-glucosamine (R00416, EC 2.7.7.23). Catalysed by bifunctional UDP-N-acetylglucosamine pyrophosphorylase / glucosamine-1-phosphate N-acetyltransferase: glmU.
(5) UDP-N-acetyl-alpha-D-glucosamine => UDP-N-acetyl-3-(1-carboxyvinyl)-D-glucosamine. Phosphoenolpyruvate + UDP-N-acetyl-alpha-D-glucosamine <=> UDP-N-acetyl-3-(1-carboxyvinyl)-D-glucosamine + Orthophosphate (R00660, EC 2.5.1.7). Catalysed by UDP-N-acetylglucosamine 1-carboxyvinyltransferase: murA (FNU76_09020).
(6) UDP-N-acetyl-3-(1-carboxyvinyl)-D-glucosamine => UDP-N-acetylmuramate. UDP-N-acetylmuramate + NAD+ <=> UDP-N-acetyl-3-(1-carboxyvinyl)-D-glucosamine + NADH + H+ (R03191, EC 1.3.1.98). Catalysed by UDP-N-acetylmuramate dehydrogenase: murB (FNU76_13610). Alternatively: UDP-N-acetylmuramate + NADP+ <=> UDP-N-acetyl-3-(1-carboxyvinyl)-D-glucosamine + NADPH + H+ (R03192, EC 1.3.1.98). Catalysed by UDP-N-acetylmuramate dehydrogenase: murB.

[ADP-LDmanHep biosynthesis, sedoheptulose-7P => ADP-LDmanHep (module M00064, complete in this genome)]
(1) Sedoheptulose 7-phosphate <=> D-glycero-beta-D-manno-Heptose 7-phosphate (R05645, EC 5.3.1.28). Catalysed by D-sedoheptulose 7-phosphate isomerase: FNU76_00245.
(2) D-glycero-beta-D-manno-Heptose 7-phosphate => D-glycero-beta-D-manno-Heptose 1,7-bisphosphate. ATP + D-glycero-beta-D-manno-Heptose 7-phosphate <=> ADP + D-glycero-beta-D-manno-Heptose 1,7-bisphosphate (R05646, EC 2.7.1.167). Catalysed by D-glycero-beta-D-manno-heptose-7-phosphate kinase: rfaE1 (FNU76_18430).
(3) D-glycero-beta-D-manno-Heptose 1,7-bisphosphate => D-glycero-beta-D-manno-Heptose 1-phosphate. D-glycero-beta-D-manno-Heptose 1,7-bisphosphate + H2O <=> D-glycero-beta-D-manno-Heptose 1-phosphate + Orthophosphate (R05647, EC 3.1.3.82). Catalysed by D-glycero-D-manno-heptose 1,7-bisphosphate phosphatase: gmhB (FNU76_09825).
(4) D-glycero-beta-D-manno-Heptose 1-phosphate => ADP-D-glycero-beta-D-manno-heptose. ATP + D-glycero-beta-D-manno-Heptose 1-phosphate <=> Diphosphate + ADP-D-glycero-beta-D-manno-heptose (R05644, EC 2.7.7.70). Catalysed by D-glycero-beta-D-manno-heptose 1-phosphate adenylyltransferase: rfaE2 (FNU76_13840).
(5) ADP-D-glycero-beta-D-manno-heptose <=> ADP-L-glycero-beta-D-manno-heptose (R05176, EC 5.1.3.20). Catalysed by ADP-L-glycero-D-manno-heptose 6-epimerase: rfaD (FNU76_20920).

[CMP-KDO biosynthesis, ribulose-5P => CMP-KDO (module M00063, complete in this genome)]
(1) D-Ribulose 5-phosphate => D-Arabinose 5-phosphate. D-Arabinose 5-phosphate <=> D-Ribulose 5-phosphate (R01530, EC 5.3.1.13). Catalysed by arabinose-5-phosphate isomerase: FNU76_08520.
(2) D-Arabinose 5-phosphate => 3-Deoxy-D-manno-octulosonate 8-phosphate. 3-Deoxy-D-manno-octulosonate 8-phosphate + Orthophosphate <=> Phosphoenolpyruvate + D-Arabinose 5-phosphate + H2O (R03254, EC 2.5.1.55). Catalysed by 2-dehydro-3-deoxyphosphooctonate aldolase (KDO 8-P synthase): FNU76_01335.
(3) 3-Deoxy-D-manno-octulosonate 8-phosphate => 3-Deoxy-D-manno-octulosonate. 3-Deoxy-D-manno-octulosonate 8-phosphate + H2O <=> 3-Deoxy-D-manno-octulosonate + Orthophosphate (R03350, EC 3.1.3.45). Catalysed by 3-deoxy-D-manno-octulosonate 8-phosphate phosphatase (KDO 8-P phosphatase): kdsC (FNU76_08525).
(4) 3-Deoxy-D-manno-octulosonate => CMP-3-deoxy-D-manno-octulosonate. CTP + 3-Deoxy-D-manno-octulosonate <=> Diphosphate + CMP-3-deoxy-D-manno-octulosonate (R03351, EC 2.7.7.38). Catalysed by 3-deoxy-manno-octulosonate cytidylyltransferase (CMP-KDO synthetase): kdsB (FNU76_07565).

[dTDP-L-Rha biosynthesis, Glc-1P => dTDP-L-Rha (module M00793, complete in this genome)]
(1) D-Glucose 1-phosphate => dTDP-glucose. dTTP + D-Glucose 1-phosphate <=> Diphosphate + dTDP-glucose (R02328, EC 2.7.7.24). Catalysed by glucose-1-phosphate thymidylyltransferase: rfbA (FNU76_10060).
(2) dTDP-glucose => dTDP-4-oxo-6-deoxy-D-glucose. dTDP-glucose <=> dTDP-4-oxo-6-deoxy-D-glucose + H2O (R06513, EC 4.2.1.46). Catalysed by dTDP-glucose 4,6-dehydratase: rfbB (FNU76_10055).
(3) dTDP-4-oxo-6-deoxy-D-glucose <=> dTDP-4-dehydro-beta-L-rhamnose (R06514, EC 5.1.3.13). Catalysed by dTDP-4-dehydrorhamnose 3,5-epimerase: rfbC (FNU76_13715).
(4) dTDP-4-dehydro-beta-L-rhamnose => dTDP-L-rhamnose. dTDP-L-rhamnose + NADP+ <=> dTDP-4-dehydro-beta-L-rhamnose + NADPH + H+ (R02777, EC 1.1.1.133). Catalysed by dTDP-4-dehydrorhamnose reductase: rfbD (FNU76_14285).

[UDP-MurNAc biosynthesis, anhMurNAc => UDP-MurNAc (module M00996, complete in this genome)]
(1) 1,6-Anhydro-N-acetyl-beta-muramate => N-Acetylmuramic acid 6-phosphate. ATP + 1,6-Anhydro-N-acetyl-beta-muramate + H2O <=> ADP + N-Acetylmuramic acid 6-phosphate (R12755, EC 2.7.1.170). Catalysed by anhydro-N-acetylmuramic acid kinase: FNU76_20065.
(2) N-Acetylmuramic acid 6-phosphate => N-Acetylmuramate. N-Acetylmuramic acid 6-phosphate + H2O <=> N-Acetylmuramate + Orthophosphate (R11785, EC 3.1.3.105). Catalysed by N-acetyl-D-muramate 6-phosphate phosphatase: FNU76_01805.
(3) N-Acetylmuramate => N-Acetylmuramic acid alpha-1-phosphate. N-Acetylmuramate + ATP <=> N-Acetylmuramic acid alpha-1-phosphate + ADP (R11024, EC 2.7.1.221). Catalysed by N-acetylmuramate 1-kinase: FNU76_12330.
(4) N-Acetylmuramic acid alpha-1-phosphate => UDP-N-acetylmuramate. N-Acetylmuramic acid alpha-1-phosphate + UTP <=> UDP-N-acetylmuramate + Diphosphate (R11025, EC 2.7.7.99). Catalysed by N-acetyl-alpha-D-muramate 1-phosphate uridylyltransferase: FNU76_12350.

[UDP-Glc biosynthesis, Glc => UDP-Glc (module M00549, complete in this genome)]
(1) alpha-D-Glucose => alpha-D-Glucose 6-phosphate. ATP + alpha-D-Glucose <=> ADP + alpha-D-Glucose 6-phosphate (R01786, EC 2.7.1.2). Catalysed by glucokinase: FNU76_23395.
(2) alpha-D-Glucose 6-phosphate => D-Glucose 1-phosphate. D-Glucose 1-phosphate <=> alpha-D-Glucose 6-phosphate (R00959, EC 5.4.2.2). Catalysed by phosphoglucomutase: FNU76_14825; phosphomannomutase / phosphoglucomutase: FNU76_17395.
(3) D-Glucose 1-phosphate => UDP-glucose. UTP + D-Glucose 1-phosphate <=> Diphosphate + UDP-glucose (R00289, EC 2.7.7.9). Catalysed by UTP--glucose-1-phosphate uridylyltransferase: galU (FNU76_22420).

[CMP-Leg5Ac7Ac biosynthesis, UDP-BacNAc4NAc => CMP-Leg5Ac7Ac (module M01011, complete in this genome)]
(1) UDP-N,N'-diacetylbacillosamine => 2,4-Diacetamido-2,4,6-trideoxy-D-mannopyranose. UDP-N,N'-diacetylbacillosamine + H2O <=> UDP + 2,4-Diacetamido-2,4,6-trideoxy-D-mannopyranose (R10187, EC 3.2.1.184). Catalysed by GDP/UDP-N,N'-diacetylbacillosamine 2-epimerase (hydrolysing): neuC (FNU76_04760).
(2) 2,4-Diacetamido-2,4,6-trideoxy-D-mannopyranose => N,N'-Diacetyllegionaminate. 2,4-Diacetamido-2,4,6-trideoxy-D-mannopyranose + Phosphoenolpyruvate + H2O <=> N,N'-Diacetyllegionaminate + Orthophosphate (R10304, EC 2.5.1.101). Catalysed by N,N'-diacetyllegionaminate synthase: neuB (FNU76_04765).
(3) N,N'-Diacetyllegionaminate => CMP-N,N'-diacetyllegionaminate. CTP + N,N'-Diacetyllegionaminate <=> CMP-N,N'-diacetyllegionaminate + Diphosphate (R10182, EC 2.7.7.82). Catalysed by CMP-N,N'-diacetyllegionaminic acid synthase: FNU76_04770.

[GDP-Man biosynthesis, Fru-6P => GDP-Man (module M01000, complete in this genome)]
(1) D-Fructose 6-phosphate <=> D-Mannose 6-phosphate. D-Mannose 6-phosphate <=> D-Fructose 6-phosphate (R00772, EC 5.3.1.8). Catalysed by mannose-1-phosphate guanylyltransferase / mannose-6-phosphate isomerase: FNU76_10070.
(2) D-Mannose 6-phosphate <=> D-Mannose 1-phosphate (R01818, EC 5.4.2.8). Catalysed by phosphomannomutase: FNU76_10085; phosphomannomutase / phosphoglucomutase: FNU76_17395.
(3) D-Mannose 1-phosphate => GDP-mannose. GTP + D-Mannose 1-phosphate <=> Diphosphate + GDP-mannose (R00885, EC 2.7.7.13). Catalysed by mannose-1-phosphate guanylyltransferase: FNU76_10065; mannose-1-phosphate guanylyltransferase / mannose-6-phosphate isomerase: FNU76_10070.

[UDP-GlcA/GalA biosynthesis, UDP-Glc => UDP-GlcA => UDP-GalA (module M00999, complete in this genome)]
(1) UDP-glucose => UDP-glucuronate. UDP-glucose + H2O + 2 NAD+ <=> UDP-glucuronate + 2 NADH + 2 H+ (R00286, EC 1.1.1.22). Catalysed by UDPglucose 6-dehydrogenase: FNU76_10045.
(2) UDP-glucuronate <=> UDP-D-galacturonate (R01385, EC 5.1.3.6). Catalysed by UDP-glucuronate 4-epimerase: FNU76_10560.

[GDP-DDmanHep biosynthesis, sedoheptulose-7P => GDP-DDmanHep (module M01028, partly present)]
(1) Sedoheptulose 7-phosphate <=> D-glycero-alpha-D-manno-Heptose 7-phosphate (R09769, EC 5.3.1.28). Catalysed by D-sedoheptulose 7-phosphate isomerase: FNU76_00245.
(2) D-glycero-alpha-D-manno-Heptose 7-phosphate => D-glycero-alpha-D-manno-Heptose 1,7-bisphosphate. Reaction R09770. No gene is listed for this step.
(3) D-glycero-alpha-D-manno-Heptose 1,7-bisphosphate => D-glycero-alpha-D-manno-Heptose 1-phosphate. D-glycero-alpha-D-manno-Heptose 1,7-bisphosphate + H2O <=> D-glycero-alpha-D-manno-Heptose 1-phosphate + Orthophosphate (R09771, EC 3.1.3.83). Catalysed by D-glycero-D-manno-heptose 1,7-bisphosphate phosphatase: gmhB.
(4) D-glycero-alpha-D-manno-Heptose 1-phosphate => GDP-D-glycero-alpha-D-manno-heptose. Reaction R09772. No gene is listed for this step.

[Further reactions]
* UDP-N-acetyl-alpha-D-glucosamine => UDP-2-acetamido-2,6-dideoxy-beta-L-arabino-hexos-4-ulose. UDP-N-acetyl-alpha-D-glucosamine <=> UDP-2-acetamido-2,6-dideoxy-beta-L-arabino-hexos-4-ulose + H2O (R09697, EC 4.2.1.115). Catalysed by UDP-N-acetylglucosamine 4,6-dehydratase: pseB (FNU76_22440).
* UDP-N-acetyl-alpha-D-glucosamine => UDP-2-acetamido-4-dehydro-2,6-dideoxyglucose. UDP-N-acetyl-alpha-D-glucosamine <=> UDP-2-acetamido-4-dehydro-2,6-dideoxyglucose + H2O (R10266, EC 4.2.1.135). Catalysed by UDP-N-acetylglucosamine 4,6-dehydratase: FNU76_04745.
* Pseudaminic acid => CMP-pseudaminic acid. Pseudaminic acid + CTP <=> CMP-pseudaminic acid + Diphosphate (R09843, EC 2.7.7.81). Catalysed by pseudaminic acid cytidylyltransferase: pseF (FNU76_22525).
* CDP-4-dehydro-6-deoxy-D-glucose => CDP-4-dehydro-3,6-dideoxy-D-glucose. CDP-4-dehydro-3,6-dideoxy-D-glucose + NAD+ + H2O <=> CDP-4-dehydro-6-deoxy-D-glucose + NADH + H+ (R03391, EC 1.17.1.1). Catalysed by CDP-4-dehydro-6-deoxyglucose reductase, E3: FNU76_14635.
* CDP-4-dehydro-6-deoxy-D-glucose => CDP-4-dehydro-3,6-dideoxy-D-glucose. CDP-4-dehydro-3,6-dideoxy-D-glucose + NADP+ + H2O <=> CDP-4-dehydro-6-deoxy-D-glucose + NADPH + H+ (R03392, EC 1.17.1.1). Catalysed by CDP-4-dehydro-6-deoxyglucose reductase, E3: FNU76_14635.
* UDP-N-acetyl-2-amino-2-deoxy-D-glucuronate => UDP-2-acetamido-2-deoxy-alpha-D-ribo-hex-3-uluronate. UDP-N-acetyl-2-amino-2-deoxy-D-glucuronate + NAD+ <=> UDP-2-acetamido-2-deoxy-alpha-D-ribo-hex-3-uluronate + NADH + H+ (R10140, EC 1.1.1.335). Catalysed by UDP-N-acetyl-2-amino-2-deoxyglucuronate dehydrogenase: FNU76_04840.
* GDP-4-dehydro-6-deoxy-D-mannose => GDP-4-amino-4,6-dideoxy-alpha-D-mannose. GDP-4-amino-4,6-dideoxy-alpha-D-mannose + 2-Oxoglutarate <=> GDP-4-dehydro-6-deoxy-D-mannose + L-Glutamate (R10460, EC 2.6.1.102). Catalysed by perosamine synthetase: FNU76_22550.
* UDP-glucose <=> UDP-alpha-D-galactose (R00291, EC 5.1.3.2). Catalysed by UDP-glucose 4-epimerase: galE (FNU76_09650).
* D-Glucose 1-phosphate => ADP-glucose. ATP + D-Glucose 1-phosphate <=> Diphosphate + ADP-glucose (R00948, EC 2.7.7.27). Catalysed by glucose-1-phosphate adenylyltransferase: glgC (FNU76_14830).
* alpha-D-Glucose 6-phosphate <=> D-Fructose 6-phosphate (R13199, EC 5.3.1.9). Catalysed by glucose-6-phosphate isomerase: FNU76_23405.
* N-Acetyl-D-glucosamine => N-Acetyl-alpha-D-glucosamine 1-phosphate. N-Acetyl-D-glucosamine + ATP <=> N-Acetyl-alpha-D-glucosamine 1-phosphate + ADP (R08968, EC 2.7.1.162, 2.7.1.-). Catalysed by N-acetylmuramate 1-kinase: FNU76_12330.
* D-Fructose => D-Fructose 6-phosphate. ATP + D-Fructose <=> ADP + D-Fructose 6-phosphate (R00760, EC 2.7.1.4). Catalysed by fructokinase: FNU76_14080.

[Modules complete in this genome]
* CMP-KDO biosynthesis, ribulose-5P => CMP-KDO (M00063)
* ADP-LDmanHep biosynthesis, sedoheptulose-7P => ADP-LDmanHep (M00064)
* UDP-Glc biosynthesis, Glc => UDP-Glc (M00549)
* dTDP-L-Rha biosynthesis, Glc-1P => dTDP-L-Rha (M00793)
* UDP-GlcNAc biosynthesis, prokaryotes, Fru-6P => UDP-GlcNAc (M00909)
* UDP-MurNAc biosynthesis, Fru-6P => UDP-MurNAc (M00995)
* UDP-GlcA/GalA biosynthesis, UDP-Glc => UDP-GlcA => UDP-GalA (M00999)
* CMP-Leg5Ac7Ac biosynthesis, UDP-BacNAc4NAc => CMP-Leg5Ac7Ac (M01011)
* UDP-MurNAc biosynthesis, anhMurNAc => UDP-MurNAc (M00996)
* GDP-Man biosynthesis, Fru-6P => GDP-Man (M01000)
